MetaCyc:trans-zeatin biosynthesis in an organism or community that the file does not name
Subsystem of Model Exported from COBRA Toolbox (emilpaulitz/PCM), a genome-scale metabolic model of an organism or community that the file does not name. It holds 3 reactions and 1 gene.

1. 2-isopentenyl-diphosphate:AMP delta2-isopentenyltransferase, EC 2.5.1.27
   Adenosine 5-monophosphate + 2 H+, proton + Dimethylallyl_diphosphate + 0.44804 prot_standard => Diphosphate, Pyrophosphate + N6-Prenyladenosine 5'-phosphate  (chloroplast)

2. dimethylallyl-diphosphate:ATP dimethylallyltransferase, EC 2.5.1.112
   Adenosine 5-triphosphate + 4 H+, proton + Dimethylallyl_diphosphate + 4.18609 prot_G00159 => Diphosphate, Pyrophosphate + N6-Prenyladenosine 5'-triphosphate  (chloroplast)
   Genes: ATAre_6_1G32950

3. dimethylallyl-diphosphate:ADP dimethylallyltransferase, EC 2.5.1.112
   Adenosine 5-diphosphate + 3 H+, proton + Dimethylallyl_diphosphate + 2.09315 prot_G00159 => Diphosphate, Pyrophosphate + N6-Prenyladenosine 5'-diphosphate  (chloroplast)
   Genes: ATAre_6_1G32950